Rectum.out.p_ctg.gfa.seq.fa.len.circular.fa.143 (ParkinsonLab/ChickenGIT_modeling): 4-oxopentanoate degradation
Organism: an organism or community that the file does not name
10 reactions and 2 genes.

1. Butanoate:CoA ligase (AMP-forming) (rxn00873_c0), EC 6.2.1.2, 6.2.1.3
   ATP + CoA + Butyrate => PPi + H+ + AMP + Butyryl-CoA  (cytosol)
   Genes: Rectum_out_p_ctg_gfa_seq_fa_len_circular_1180293_1178707

2. (3R)-3-Hydroxyacyl-CoA:NADP+ oxidoreductase (rxn06038_c0), EC 1.1.1.36
   NADP + (R)-3-Hydroxyacyl-CoA <=> H+ + NADPH + 3-Oxoacyl-CoA  (cytosol)
   Genes: Rectum_out_p_ctg_gfa_seq_fa_len_circular_1121486_1120749

3. 3_Hydroxybutyryl_CoA_reductase (rxn11381_c0), EC 1.1.1.36
   NAD + M_3_Hydroxybutyryl_CoA <=> 2 H+ + NADH + Acetoacetyl-CoA  (cytosol)
   Genes: Rectum_out_p_ctg_gfa_seq_fa_len_circular_1121486_1120749

4. (R)-3-Hydroxybutanoyl-CoA:NADP+ oxidoreductase (rxn01453_c0), EC 1.1.1.36
   H+ + NADPH + Acetoacetyl-CoA => NADP + (R)-3-Hydroxybutanoyl-CoA  (cytosol)
   Genes: Rectum_out_p_ctg_gfa_seq_fa_len_circular_1121486_1120749

5. (S)-3-Hydroxybutanoyl-CoA:NADP+ oxidoreductase (rxn03861_c0), EC 1.1.1.36
   2 H+ + NADPH + Acetoacetyl-CoA => NADP + 3-Hydroxybutanoyl-CoA  (cytosol)
   Genes: Rectum_out_p_ctg_gfa_seq_fa_len_circular_1121486_1120749

6. (3R)-3-Hydroxyacyl-CoA:NADP+ oxidoreductase (rxn12767_c0), EC 1.1.1.36
   H+ + NADPH + 3-Oxodecanoyl-CoA <=> NADP + (R)-Hydroxydecanoyl-CoA  (cytosol)
   Genes: Rectum_out_p_ctg_gfa_seq_fa_len_circular_1121486_1120749

7. (R)-Hydroxyacyl-CoA:NADP oxidoreductase (rxn12768_c0), EC 1.1.1.36
   H+ + NADPH + 3-Oxododecanoyl-CoA <=> NADP + (R)-3-Hydroxydodecanoyl-CoA  (cytosol)
   Genes: Rectum_out_p_ctg_gfa_seq_fa_len_circular_1121486_1120749

8. (3R)-3-Hydroxyacyl-CoA:NADP+ oxidoreductase (rxn12769_c0), EC 1.1.1.36
   H+ + NADPH + 3-Oxotetradecanoyl-CoA <=> NADP + (R)-3-hydroxytetradecanoyl-coa  (cytosol)
   Genes: Rectum_out_p_ctg_gfa_seq_fa_len_circular_1121486_1120749

9. (3R)-3-Hydroxyacyl-CoA:NADP+ oxidoreductase (rxn12770_c0), EC 1.1.1.36
   H+ + NADPH + 3-Oxohexanoyl-CoA <=> NADP + (R)-Hydroxyhexanoyl-CoA  (cytosol)
   Genes: Rectum_out_p_ctg_gfa_seq_fa_len_circular_1121486_1120749

10. (3R)-3-Hydroxyacyl-CoA:NADP+ oxidoreductase (rxn12771_c0), EC 1.1.1.36
   H+ + NADPH + 3-Oxooctanoyl-CoA <=> NADP + (R)-Hydroxyoctanoyl-CoA  (cytosol)
   Genes: Rectum_out_p_ctg_gfa_seq_fa_len_circular_1121486_1120749